Lactobacillus reuteri strain KLR2006 (Tjmoutinho/Lactobacillus): Pentose and glucuronate interconversions
Organism: Limosilactobacillus reuteri
8 reactions and 12 genes.
The model file names no subsystems; reactions are grouped by the subsystem or pathway that their identifiers have in BiGG, VMH, KEGG or MetaCyc, so a group may be only a fragment of its pathway.

- ATP + D-Ribulose <-> ADP + H+ + D-Ribulose5-phosphate in the cytosol. ATP:D-ribulose 5-phosphotransferase (EC 2.7.1.16, 2.7.1.47), encoded by 1598_._306_._peg_._1265.
- Xylose <-> D-Lyxulose in the cytosol. D-xylose aldose-ketose-isomerase (EC 5.3.1.5), encoded by 1598_._306_._peg_._1839.
- ATP + D-Lyxulose <-> ADP + H+ + D-Xylulose5-phosphate in the cytosol. ATP:D-xylulose 5-phosphotransferase (EC 2.7.1.17), encoded by 1598_._306_._peg_._1842.
- UTP + Glucose-1-phosphate <-> PPi + UDP-glucose in the cytosol. UTP:alpha-D-glucose-1-phosphate uridylyltransferase (EC 2.7.7.9), encoded by 1598_._306_._peg_._1500.
- L-ribulose-5-phosphate <-> L-Xylulose 5-phosphate in the cytosol. L-ribulose-5-phosphate 3-epimerase (EC 5.-.-.-, 5.1.3.1, 5.1.3.22), encoded by 1598_._306_._peg_._1613.
- NADP + L-Lyxitol <-> NADPH + H+ + L-Arabinose in the cytosol. L-Arabitol:NADP+ 1-oxidoreductase (EC 1.1.1.21), encoded by 1598_._306_._peg_._122 or 1598_._306_._peg_._160 or 1598_._306_._peg_._1807 or 1598_._306_._peg_._79.
- L-Arabinose <-> L-Ribulose in the cytosol. L-Arabinose aldose-ketose-isomerase (EC 5.3.1.4), encoded by 1598_._306_._peg_._158.
- L-Xylulose 1-phosphate <-> Glycerone-phosphate + Glycolaldehyde in the cytosol. L-xylulose 1-phosphate glycolaldehyde-lyase (glycerone-phosphate-forming) (EC 4.1.2.19), encoded by 1598_._306_._peg_._1240 or 1598_._306_._peg_._861.

Genes: 1598_._306_._peg_._1842, 1598_._306_._peg_._1265, 1598_._306_._peg_._158, 1598_._306_._peg_._1839, 1598_._306_._peg_._1500, 1598_._306_._peg_._1613, 1598_._306_._peg_._122, 1598_._306_._peg_._160, 1598_._306_._peg_._1807, 1598_._306_._peg_._79, 1598_._306_._peg_._1240, 1598_._306_._peg_._861